# De Novo Triacylglycerol Biosynthesis TG(10:0/a-17:0/i-18:0) (SMP0032003, PW032902)

Organism: Homo sapiens
Category: Metabolite Pathway / Metabolic

## Steps
1. NADH + Dihydroxyacetone phosphate + Hydrogen Ion => NAD + Glycerol 3-phosphate; enzyme: Glycerol-3-phosphate dehydrogenase [NAD(+)], cytoplasmic (GPD1)
2. Decanoyl-CoA + Glycerol 3-phosphate => Coenzyme A + LPA(10:0/0:0); enzyme: Glycerol-3-phosphate acyltransferase 1, mitochondrial (GPAM)
3. Anteisoheptadecanoyl-CoA + LPA(10:0/0:0) => Coenzyme A + PA(10:0/a-17:0); enzyme: 1-acyl-sn-glycerol-3-phosphate acyltransferase alpha (AGPAT1)
4. PA(10:0/a-17:0) + Water => DG(10:0/a-17:0/0:0) + Phosphate; enzyme: Phosphatidate phosphatase LPIN1 (LPIN1)
5. Isooctadecanoyl-CoA + DG(10:0/a-17:0/0:0) => Coenzyme A + TG(10:0/a-17:0/i-18:0); enzyme: Diacylglycerol O-acyltransferase 1 (DGAT1)

## Linked pathways
Glycolysis via Dihydroxyacetone phosphate

## Proteins
Glycerol-3-phosphate acyltransferase 1, mitochondrial (GPAM, Q9HCL2); Glycerol-3-phosphate dehydrogenase [NAD(+)], cytoplasmic (GPD1, P21695); 1-acyl-sn-glycerol-3-phosphate acyltransferase alpha (AGPAT1, Q99943); Diacylglycerol O-acyltransferase 1 (DGAT1, O75907); Phosphatidate phosphatase LPIN1 (LPIN1, Q14693)

## Metabolites
Anteisoheptadecanoyl-CoA; Coenzyme A; DG(10:0/a-17:0/0:0); Decanoyl-CoA; Dihydroxyacetone phosphate; Glycerol 3-phosphate; Hydrogen Ion; Isooctadecanoyl-CoA; LPA(10:0/0:0); NAD; NADH; PA(10:0/a-17:0); Phosphate; TG(10:0/a-17:0/i-18:0); Water

## Description
A triglyceride (TG, triacylglycerol, TAG, or triacylglyceride) is an ester derived from glycerol and three fatty acids. Triglycerides are the main constituents of body fat in humans and other animals, as well as vegetable fat. They are also present in the blood to enable the bidirectional transference of adipose fat and blood glucose from the liver, and are a major component of human skin oils. (Wikipedia) De novo biosynthesis of triglycerides is also known as the phosphatidic acid pathway, and it is mainly associated with the liver and adipose tissue. All membrane-localized enzymes are coloured dark green in the image. First, dihydroxyacetone phosphate (or glycerone phosphate) from glycolysis is used by the cytosolic enzyme glycerol-3-phosphate dehydrogenase [NAD(+)] to synthesize sn-glycerol 3-phosphate. Second, the mitochondrial outer membrane enzyme glycerol-3-phosphate acyltransferase esterifies an acyl-group to the sn-1 position of sn-glycerol 3-phosphate to form 1-acyl-sn-glycerol 3-phosphate (lysophosphatidic acid or LPA). The next three steps are localized to the endoplasmic reticulum membrane. The enzyme 1-acyl-sn-glycerol-3-phosphate acyltransferase converts LPA into phosphatidic acid (1,2-diacyl-sn-glycerol 3-phosphate) by esterifying an acyl-group to the sn-2 position of the glycerol backbone. Next, magnesium-dependent phosphatidate phosphatase catalyzes the conversion of phosphatidic acid into diacylglycerol. Last, the enzyme diacylglycerol O-acyltransferase synthesizes triacylglycerol from diacylglycerol and a fatty acyl-CoA.

## References
PMID 18238778, PMID 21873652, PMID 16214399, PMID 8944226, PMID 24549054, PMID 7772607, PMID 14702039, PMID 17974005